One subsystem of Faecalibacterium prausnitzii M21/2 (cgj-tang/MAMBO_MCMC_run), a genome-scale metabolic model of Faecalibacterium prausnitzii M21/2: 148 reactions and 18 genes (part 1 of 2).
The model file names no subsystems; reactions are grouped by the subsystem or pathway that their identifiers have in BiGG, VMH, KEGG or MetaCyc, so a group may be only a fragment of its pathway.

1. 14-methyl-hexa-decanoyl-ACP[acyl-carrier-protein] transferase, EC 2.3.1.180
   14-methyl-hexa-decanoyl-ACP + Coenzyme A <=> acyl carrier protein + fa12coa,Anteiso-C17:0 CoA Anteisoheptadecanoyl-CoA  (cytosol)
   Genes: g.1374.peg.2562 [g7]

2. 2-methylbutanoyl-CoA[acyl-carrier-protein] transferase, EC 2.3.1.180
   2-methylbutanoyl-CoA(4-) + acyl carrier protein <=> 2-methylbutanoyl-ACP,2-methylbutyryl-ACP + Coenzyme A  (cytosol)
   Genes: g.1374.peg.2562 [g7]

3. 12-methyl-tetra-decanoyl-ACP[acyl-carrier-protein] transferase, EC 2.3.1.180
   12-methyl-tetra-decanoyl-ACP + Coenzyme A <=> acyl carrier protein + fa4coa,Anteiso-C15:0 CoA Anteisopentadecanoyl-CoA  (cytosol)
   Genes: g.1374.peg.2562 [g7]

4. 2-methylpropionyl-CoA[acyl-carrier-protein] transferase, EC 2.3.1.180
   acyl carrier protein + isobutyryl-CoA(4-) <=> 2-methylpropionyl-ACP,isobutyryl-ACP + Coenzyme A  (cytosol)
   Genes: g.1374.peg.2562 [g7]

5. 14-methyl-pentadecanoyl-ACP[acyl-carrier-protein] transferase, EC 2.3.1.180
   14-methyl-pentadecanoyl-ACP + Coenzyme A <=> acyl carrier protein + fa6coa,Iso-C16:0 CoA Isohexadecanoyl-CoA  (cytosol)
   Genes: g.1374.peg.2562 [g7]

6. 15-methyl-hexa-decanoyl-ACP[acyl-carrier-protein] transferase, EC 2.3.1.180
   15-methyl-hexa-decanoyl-ACP + Coenzyme A <=> acyl carrier protein + fa11coa, Iso-C17:0 CoA Isoheptadecanoyl-CoA  (cytosol)
   Genes: g.1374.peg.2562 [g7]

7. 13-methyl-tetra-decanoyl-ACP[acyl-carrier-protein] transferase, EC 2.3.1.180
   13-methyl-tetra-decanoyl-ACP + Coenzyme A <=> acyl carrier protein + fa3coa,Iso-C15:0 CoA Isopentadecanoyl-CoA  (cytosol)
   Genes: g.1374.peg.2562 [g7]

8. 12-methyl-tridecanoyl-ACP[acyl-carrier-protein] transferase, EC 2.3.1.180
   12-methyl-tridecanoyl-ACP + Coenzyme A <=> acyl carrier protein + fa1coa,Iso-C14:0 CoA Isotetradecanoyl-CoA  (cytosol)
   Genes: g.1374.peg.2562 [g7]

9. 3-methylbutanoyl-CoA[acyl-carrier-protein] transferase, EC 2.3.1.180
   acyl carrier protein + Isovaleryl-CoA <=> 3-methylbutanoyl-ACP,isovaleryl-ACP + Coenzyme A  (cytosol)
   Genes: g.1374.peg.2562 [g7]

10. hexadecanoyl-ACP[acyl-carrier-protein] transferase, EC 2.3.1.180
   Coenzyme A + Palmitoyl-ACP (n-C16:0ACP) <=> acyl carrier protein + Palmitoyl-CoA (n-C16:0CoA)  (cytosol)
   Genes: g.1374.peg.2562 [g7]

11. stearyl-ACP[acyl-carrier-protein] transferase, EC 2.3.1.180
   Coenzyme A + Octadecanoyl-ACP (n-C18:0ACP) <=> acyl carrier protein + Stearoyl-CoA (n-C18:0CoA)  (cytosol)
   Genes: g.1374.peg.2562 [g7]

12. tetradecanoyl-ACP[acyl-carrier-protein] transferase, EC 2.3.1.180
   Coenzyme A + Myristoyl-ACP (n-C14:0ACP) <=> acyl carrier protein + Tetradecanoyl-CoA (n-C14:0CoA)  (cytosol)
   Genes: g.1374.peg.2562 [g7]

13. myristoyl-1-acylglycerol-3-phosphate O-acyltransferase, EC 2.3.1.51
   1-tetradecanoyl-sn-glycerol 3-phosphate + Tetradecanoyl-CoA (n-C14:0CoA) => Coenzyme A + 1,2-ditetradecanoyl-sn-glycerol 3-phosphate  (cytosol)
   Genes: g.1374.peg.2008 [g49] or g.1374.peg.1651 [g50]

14. CDP-diacylglycerol synthetase (n-C14:0), EC 2.7.7.41
   CTP + proton + 1,2-ditetradecanoyl-sn-glycerol 3-phosphate => CDP-1,2-ditetradecanoylglycerol + Diphosphate  (cytosol)
   Genes: g.1374.peg.590 [g195]

15. Phosphatidylglycerol synthase (n-C14:0), EC 2.7.8.5
   CDP-1,2-ditetradecanoylglycerol + Glycerol 3-phosphate => CMP + proton + Phosphatidylglycerophosphate (ditetradecanoyl, n-C14:0)  (cytosol)
   Genes: g.1374.peg.2261 [g466]

16. phosphatidylglycerol phosphate phosphatase (n-C14:0), EC 3.1.3.27
   Water + Phosphatidylglycerophosphate (ditetradecanoyl, n-C14:0) => Phosphatidylglycerol (ditetradecanoyl, n-C14:0) + hydrogenphosphate  (cytosol)
   Genes: g.1374.peg.1091 [g465]

17. myristoyl-cardiolipin synthase, EC 2.7.8.-
   2 Phosphatidylglycerol (ditetradecanoyl, n-C14:0) <=> cardiolipin (tetratetradecanoyl, n-C14:0) + Glycerol  (cytosol)
   Genes: g.1374.peg.1226 [g160] or g.1374.peg.2543 [g161] or g.1374.peg.2624 [g162]

18. palmitoyl-cardiolipin synthase, EC 2.7.8.-
   2 Phosphatidylglycerol (dihexadecanoyl, n-C16:0) <=> cardiolipin (tetrahexadecanoyl, n-C16:0) + Glycerol  (cytosol)
   Genes: g.1374.peg.2624 [g162] or g.1374.peg.2543 [g161] or g.1374.peg.1226 [g160]

19. stearoyl-cardiolipin synthase, EC 2.7.8.-
   2 Phosphatidylglycerol (dioctadecanoyl, n-C18:0) <=> cardiolipin (tetraoctadecanoyl, n-C18:0) + Glycerol  (cytosol)
   Genes: g.1374.peg.2624 [g162] or g.1374.peg.1226 [g160] or g.1374.peg.2543 [g161]

20. anteisopentadecanoyl-cardiolipin synthase, EC 2.7.8.-
   2 Phosphatidylglycerol (12-methyl-tetradecanoyl, anteiso-C15) <=> cardiolipin (12-methyl-tetradecanoyl, anteiso-C15) + Glycerol  (cytosol)
   Genes: g.1374.peg.2624 [g162] or g.1374.peg.1226 [g160] or g.1374.peg.2543 [g161]

21. anteisoheptadecanoyl-cardiolipin synthase, EC 2.7.8.-
   2 Phosphatidylglycerol (14-methyl-hexadecanoyl, anteiso-C17) <=> cardiolipin (14-methyl-hexadecanoyl, anteiso-C17) + Glycerol  (cytosol)
   Genes: g.1374.peg.1226 [g160] or g.1374.peg.2543 [g161] or g.1374.peg.2624 [g162]

22. isotetradecanoyl-cardiolipin synthase, EC 2.7.8.-
   2 Phosphatidylglycerol (12-methyltridecanoyl, iso-C14) <=> cardiolipin (12-methyl-tridecanoyl, iso-C14) + Glycerol  (cytosol)
   Genes: g.1374.peg.2624 [g162] or g.1374.peg.1226 [g160] or g.1374.peg.2543 [g161]

23. isopentadecanoyl-cardiolipin synthase, EC 2.7.8.-
   2 Phosphatidylglycerol (13-methyltetradecanoyl, iso-C15) <=> cardiolipin (13-methyl-tetradecanoyl, iso-C15) + Glycerol  (cytosol)
   Genes: g.1374.peg.2543 [g161] or g.1374.peg.1226 [g160] or g.1374.peg.2624 [g162]

24. isohexadecanoyl-cardiolipin synthase, EC 2.7.8.-
   2 Phosphatidylglycerol (14-methylpentadecanoyl, iso-C16) <=> cardiolipin (14-methyl-pentadecanoyl, iso-C16) + Glycerol  (cytosol)
   Genes: g.1374.peg.1226 [g160] or g.1374.peg.2543 [g161] or g.1374.peg.2624 [g162]

25. isoheptadecanoyl-cardiolipin synthase, EC 2.7.8.-
   2 Phosphatidylglycerol (15-methyl-hexadecanoyl, iso-C17) <=> cardiolipin (15-methyl-hexadecanoyl, iso-C17) + Glycerol  (cytosol)
   Genes: g.1374.peg.2624 [g162] or g.1374.peg.2543 [g161] or g.1374.peg.1226 [g160]

26. stearoyl-1-acylglycerol-3-phosphate O-acyltransferase, EC 2.3.1.51
   1-octadecanoyl-sn-glycerol 3-phosphate + Stearoyl-CoA (n-C18:0CoA) => Coenzyme A + 1,2-dioctadecanoyl-sn-glycerol 3-phosphate  (cytosol)
   Genes: g.1374.peg.1651 [g50] or g.1374.peg.2008 [g49]

27. CDP-diacylglycerol synthetase (n-C18:0), EC 2.7.7.41
   CTP + proton + 1,2-dioctadecanoyl-sn-glycerol 3-phosphate => CDP-1,2-dioctadecanoylglycerol + Diphosphate  (cytosol)
   Genes: g.1374.peg.590 [g195]

28. Phosphatidylglycerol synthase (n-C18:0), EC 2.7.8.5
   CDP-1,2-dioctadecanoylglycerol + Glycerol 3-phosphate => CMP + proton + Phosphatidylglycerophosphate (dioctadecanoyl, n-C18:0)  (cytosol)
   Genes: g.1374.peg.2261 [g466]

29. phosphatidylglycerol phosphate phosphatase (n-C18:0), EC 3.1.3.27
   Water + Phosphatidylglycerophosphate (dioctadecanoyl, n-C18:0) => Phosphatidylglycerol (dioctadecanoyl, n-C18:0) + hydrogenphosphate  (cytosol)
   Genes: g.1374.peg.1091 [g465]

30. Phosphatidylserine syntase (n-C18:0), EC 2.7.8.8
   CDP-1,2-dioctadecanoylglycerol + L-serine => CMP + proton + phosphatidylserine (dioctadecanoyl, n-C18:0)  (cytosol)
   Genes: Unknown [g11]

31. Phosphatidylserine decarboxylase (n-C18:0), EC 4.1.1.65
   proton + phosphatidylserine (dioctadecanoyl, n-C18:0) => carbon dioxide + phosphatidylethanolamine (dioctadecanoyl, n-C18:0)  (cytosol)
   Genes: Unknown [g11]

32. Phosphatidate phosphatase (n-C18:0), EC 3.1.3.4
   Water + 1,2-dioctadecanoyl-sn-glycerol 3-phosphate => 1,2-Diacyl-sn-glycerol (dioctadecanoyl, n-C18:0) + hydrogenphosphate  (cytosol)

33. palmitoyl-1-acylglycerol-3-phosphate O-acyltransferase, EC 2.3.1.51
   1-hexadecanoyl-sn-glycerol 3-phosphate + Palmitoyl-CoA (n-C16:0CoA) => Coenzyme A + 1,2-dihexadecanoyl-sn-glycerol 3-phosphate  (cytosol)
   Genes: g.1374.peg.1651 [g50] or g.1374.peg.2008 [g49]

34. CDP-diacylglycerol synthetase (n-C16:0), EC 2.7.7.41
   CTP + proton + 1,2-dihexadecanoyl-sn-glycerol 3-phosphate => CDP-1,2-dihexadecanoylglycerol + Diphosphate  (cytosol)
   Genes: g.1374.peg.590 [g195]

35. Phosphatidylglycerol synthase (n-C16:0), EC 2.7.8.5
   CDP-1,2-dihexadecanoylglycerol + Glycerol 3-phosphate => CMP + proton + Phosphatidylglycerophosphate (dihexadecanoyl, n-C16:0)  (cytosol)
   Genes: g.1374.peg.2261 [g466]

36. phosphatidylglycerol phosphate phosphatase (n-C16:0), EC 3.1.3.27
   Water + Phosphatidylglycerophosphate (dihexadecanoyl, n-C16:0) => Phosphatidylglycerol (dihexadecanoyl, n-C16:0) + hydrogenphosphate  (cytosol)
   Genes: g.1374.peg.1091 [g465]

37. isotetradecanoyl-1-acylglycerol-3-phosphate O-acyltransferase, EC 2.3.1.51
   1-isotetradecanoyl-sn-glycerol 3-phosphate (12-methyl-tridecanoyl, iso-C14) + fa1coa,Iso-C14:0 CoA Isotetradecanoyl-CoA => Coenzyme A + proton + 1,2-diisotetradecanoyl-sn-glycerol 3-phosphate (12-methyl-tridecanoyl, iso-C14)  (cytosol)
   Genes: g.1374.peg.1651 [g50] or g.1374.peg.2008 [g49]

38. isotetradecanoyl-phosphatidate cytidylyltransferase, EC 2.7.7.41
   CTP + proton + 1,2-diisotetradecanoyl-sn-glycerol 3-phosphate (12-methyl-tridecanoyl, iso-C14) => CDP-1,2-diisotetradecanoylglycerol (12-methyl-tridecanoyl, iso-C14) + Diphosphate  (cytosol)
   Genes: g.1374.peg.590 [g195]

39. isotetradecanoyl-CDPdiacylglycerolsn-glycerol-3-phosphate 3-phosphatidyltransferase, EC 2.7.8.5
   CDP-1,2-diisotetradecanoylglycerol (12-methyl-tridecanoyl, iso-C14) + Glycerol 3-phosphate => CMP + proton + Phosphatidylglycerophosphate (12-methyltridecanoyl, iso-C14)  (cytosol)
   Genes: g.1374.peg.2261 [g466]

40. isotetradecanoyl-Phosphatidylglycerophosphate phosphohydrolase, EC 3.1.3.27
   Water + Phosphatidylglycerophosphate (12-methyltridecanoyl, iso-C14) => Phosphatidylglycerol (12-methyltridecanoyl, iso-C14) + hydrogenphosphate  (cytosol)
   Genes: g.1374.peg.1091 [g465]

41. isotetradecanoyl-glycerol-3-phosphate O-acyltransferase, EC 2.3.1.15
   Glycerol 3-phosphate + proton + fa1coa,Iso-C14:0 CoA Isotetradecanoyl-CoA => 1-isotetradecanoyl-sn-glycerol 3-phosphate (12-methyl-tridecanoyl, iso-C14) + Coenzyme A  (cytosol)
   Genes: g.1374.peg.2144 [g272] and g.1374.peg.1178 [g273]

42. isopentadecanoyl-1-acylglycerol-3-phosphate O-acyltransferase, EC 2.3.1.51
   1-isopentadecanoyl-sn-glycerol 3-phosphate (13-methyl-tetradecanoyl, iso-C15) + fa3coa,Iso-C15:0 CoA Isopentadecanoyl-CoA => Coenzyme A + proton + 1,2-diisopentadecanoyl-sn-glycerol 3-phosphate (13-methyl-tetradecanoyl, iso-C15)  (cytosol)
   Genes: g.1374.peg.1651 [g50] or g.1374.peg.2008 [g49]

43. isopentadecanoyl-phosphatidate cytidylyltransferase, EC 2.7.7.41
   CTP + proton + 1,2-diisopentadecanoyl-sn-glycerol 3-phosphate (13-methyl-tetradecanoyl, iso-C15) => CDP-1,2-diisopentadecanoylglycerol (13-methyl-tetradecanoyl, iso-C15) + Diphosphate  (cytosol)
   Genes: g.1374.peg.590 [g195]

44. isopentadecanoyl-CDPdiacylglycerolsn-glycerol-3-phosphate 3-phosphatidyltransferase, EC 2.7.8.5
   CDP-1,2-diisopentadecanoylglycerol (13-methyl-tetradecanoyl, iso-C15) + Glycerol 3-phosphate => CMP + proton + Phosphatidylglycerophosphate (13-methyltetradecanoyl, iso-C15)  (cytosol)
   Genes: g.1374.peg.2261 [g466]

45. isopentadecanoyl-Phosphatidylglycerophosphate phosphohydrolase, EC 3.1.3.27
   Water + Phosphatidylglycerophosphate (13-methyltetradecanoyl, iso-C15) => Phosphatidylglycerol (13-methyltetradecanoyl, iso-C15) + hydrogenphosphate  (cytosol)
   Genes: g.1374.peg.1091 [g465]

46. isopentadecanoyl-glycerol-3-phosphate O-acyltransferase, EC 2.3.1.15
   Glycerol 3-phosphate + proton + fa3coa,Iso-C15:0 CoA Isopentadecanoyl-CoA => 1-isopentadecanoyl-sn-glycerol 3-phosphate (13-methyl-tetradecanoyl, iso-C15) + Coenzyme A  (cytosol)
   Genes: g.1374.peg.2144 [g272] and g.1374.peg.1178 [g273]

47. isoheptadecanoyl-1-acylglycerol-3-phosphate O-acyltransferase, EC 2.3.1.51
   1-isoheptadecanoyl-sn-glycerol 3-phosphate (15-methyl-hexadecanoyl, iso-C17) + fa11coa, Iso-C17:0 CoA Isoheptadecanoyl-CoA => Coenzyme A + 1,2-diisoheptadecanoyl-sn-glycerol 3-phosphate (15-methyl-hexadecanoyl, iso-C17)  (cytosol)
   Genes: g.1374.peg.2008 [g49] or g.1374.peg.1651 [g50]

48. isoheptadecanoyl-phosphatidate cytidylyltransferase, EC 2.7.7.41
   CTP + proton + 1,2-diisoheptadecanoyl-sn-glycerol 3-phosphate (15-methyl-hexadecanoyl, iso-C17) => CDP-1,2-diisoheptadecanoylglycerol (15-methyl-hexadecanoyl, iso-C17) + Diphosphate  (cytosol)
   Genes: g.1374.peg.590 [g195]

49. isoheptadecanoyl-CDPdiacylglycerolsn-glycerol-3-phosphate 3-phosphatidyltransferase, EC 2.7.8.5
   CDP-1,2-diisoheptadecanoylglycerol (15-methyl-hexadecanoyl, iso-C17) + Glycerol 3-phosphate => CMP + proton + Phosphatidylglycerophosphate (15-methyl-hexadecanoyl, iso-C17)  (cytosol)
   Genes: g.1374.peg.2261 [g466]

50. isoheptadecanoyl-Phosphatidylglycerophosphate phosphohydrolase, EC 3.1.3.27
   Water + Phosphatidylglycerophosphate (15-methyl-hexadecanoyl, iso-C17) => Phosphatidylglycerol (15-methyl-hexadecanoyl, iso-C17) + hydrogenphosphate  (cytosol)
   Genes: g.1374.peg.1091 [g465]

51. isoheptadecanoyl-CDPdiacylglycerol-serine O-phosphatidyltransferase, EC 2.7.8.8
   CDP-1,2-diisoheptadecanoylglycerol (15-methyl-hexadecanoyl, iso-C17) + L-serine => CMP + proton + Phosphatidylserine (15-methyl-hexadecanoyl, iso-C17)  (cytosol)
   Genes: Unknown [g11]

52. isoheptadecanoyl-phosphatidylserine decarboxylase, EC 4.1.1.65
   proton + Phosphatidylserine (15-methyl-hexadecanoyl, iso-C17) => carbon dioxide + Phosphatidylethanolamine (15-methyl-hexadecanoyl, iso-C17)  (cytosol)
   Genes: Unknown [g11]

53. isoheptadecanoyl-phosphatidic acid phosphatase, EC 3.1.3.4
   Water + 1,2-diisoheptadecanoyl-sn-glycerol 3-phosphate (15-methyl-hexadecanoyl, iso-C17) => 1,2-Diisoheptadecanoyl-sn-glycerol + hydrogenphosphate  (cytosol)
   Genes: Unknown [g11]

54. isoheptadecanoyl-glycerol-3-phosphate O-acyltransferase, EC 2.3.1.15
   Glycerol 3-phosphate + fa11coa, Iso-C17:0 CoA Isoheptadecanoyl-CoA => 1-isoheptadecanoyl-sn-glycerol 3-phosphate (15-methyl-hexadecanoyl, iso-C17) + Coenzyme A  (cytosol)
   Genes: g.1374.peg.2144 [g272] and g.1374.peg.1178 [g273]

55. isohexadecanoyl-1-acylglycerol-3-phosphate O-acyltransferase, EC 2.3.1.51
   1-isohexadecanoyl-sn-glycerol 3-phosphate (14-methyl-pentadecanoyl, iso-C16) + fa6coa,Iso-C16:0 CoA Isohexadecanoyl-CoA => Coenzyme A + proton + 1,2-diisohexadecanoyl-sn-glycerol 3-phosphate (14-methyl-pentadecanoyl, iso-C16)  (cytosol)
   Genes: g.1374.peg.1651 [g50] or g.1374.peg.2008 [g49]

56. isohexadecanoyl-phosphatidate cytidylyltransferase, EC 2.7.7.41
   CTP + proton + 1,2-diisohexadecanoyl-sn-glycerol 3-phosphate (14-methyl-pentadecanoyl, iso-C16) => CDP-1,2-diisohexadecanoylglycerol (14-methyl-pentadecanoyl, iso-C16) + Diphosphate  (cytosol)
   Genes: g.1374.peg.590 [g195]

57. isohexadecanoyl-CDPdiacylglycerolsn-glycerol-3-phosphate 3-phosphatidyltransferase, EC 2.7.8.5
   CDP-1,2-diisohexadecanoylglycerol (14-methyl-pentadecanoyl, iso-C16) + Glycerol 3-phosphate => CMP + proton + Phosphatidylglycerophosphate (14-methylpentadecanoyl, iso-C16)  (cytosol)
   Genes: g.1374.peg.2261 [g466]

58. isohexadecanoyl-Phosphatidylglycerophosphate phosphohydrolase, EC 3.1.3.27
   Water + Phosphatidylglycerophosphate (14-methylpentadecanoyl, iso-C16) => Phosphatidylglycerol (14-methylpentadecanoyl, iso-C16) + hydrogenphosphate  (cytosol)
   Genes: g.1374.peg.1091 [g465]

59. isohexadecanoyl-glycerol-3-phosphate O-acyltransferase, EC 2.3.1.15
   Glycerol 3-phosphate + proton + fa6coa,Iso-C16:0 CoA Isohexadecanoyl-CoA => 1-isohexadecanoyl-sn-glycerol 3-phosphate (14-methyl-pentadecanoyl, iso-C16) + Coenzyme A  (cytosol)
   Genes: g.1374.peg.2144 [g272] and g.1374.peg.1178 [g273]

60. anteisopentadecanoyl-1-acylglycerol-3-phosphate O-acyltransferase, EC 2.3.1.51
   1-anteisopentadecanoyl-sn-glycerol 3-phosphate (12-methyl-tetradecanoyl, anteiso-C15) + fa4coa,Anteiso-C15:0 CoA Anteisopentadecanoyl-CoA => Coenzyme A + proton + 1,2-dianteisopentadecanoyl-sn-glycerol 3-phosphate (12-methyl-tetradecanoyl, anteiso-C15)  (cytosol)
   Genes: g.1374.peg.1651 [g50] or g.1374.peg.2008 [g49]

61. anteisopentadecanoyl-phosphatidate cytidylyltransferase, EC 2.7.7.41
   CTP + proton + 1,2-dianteisopentadecanoyl-sn-glycerol 3-phosphate (12-methyl-tetradecanoyl, anteiso-C15) => CDP-1,2-dianteisopentadecanoylglycerol (12-methyl-tetradecanoyl, anteiso-C15) + Diphosphate  (cytosol)
   Genes: g.1374.peg.590 [g195]

62. anteisopentadecanoyl-CDPdiacylglycerolsn-glycerol-3-phosphate 3-phosphatidyltransferase, EC 2.7.8.5
   CDP-1,2-dianteisopentadecanoylglycerol (12-methyl-tetradecanoyl, anteiso-C15) + Glycerol 3-phosphate => CMP + proton + Phosphatidylglycerophosphate (12-methyl-tetradecanoyl, anteiso-C15)  (cytosol)
   Genes: g.1374.peg.2261 [g466]

63. anteisopentadecanoyl-Phosphatidylglycerophosphate phosphohydrolase, EC 3.1.3.27
   Water + Phosphatidylglycerophosphate (12-methyl-tetradecanoyl, anteiso-C15) => Phosphatidylglycerol (12-methyl-tetradecanoyl, anteiso-C15) + hydrogenphosphate  (cytosol)
   Genes: g.1374.peg.1091 [g465]

64. anteisopentadecanoyl-glycerol-3-phosphate O-acyltransferase, EC 2.3.1.15
   fa4coa,Anteiso-C15:0 CoA Anteisopentadecanoyl-CoA + Glycerol 3-phosphate + proton => 1-anteisopentadecanoyl-sn-glycerol 3-phosphate (12-methyl-tetradecanoyl, anteiso-C15) + Coenzyme A  (cytosol)
   Genes: g.1374.peg.1178 [g273] and g.1374.peg.2144 [g272]

65. anteisoheptadecanoyl-1-acylglycerol-3-phosphate O-acyltransferase, EC 2.3.1.51
   1-anteisoheptadecanoyl-sn-glycerol 3-phosphate (14-methyl-hexadecanoyl, anteiso-C17) + fa12coa,Anteiso-C17:0 CoA Anteisoheptadecanoyl-CoA => Coenzyme A + 1,2-dianteisoheptadecanoyl-sn-glycerol 3-phosphate (14-methyl-hexadecanoyl, anteiso-C17)  (cytosol)
   Genes: g.1374.peg.1651 [g50] or g.1374.peg.2008 [g49]

66. anteisoheptadecanoyl-phosphatidate cytidylyltransferase, EC 2.7.7.41
   CTP + proton + 1,2-dianteisoheptadecanoyl-sn-glycerol 3-phosphate (14-methyl-hexadecanoyl, anteiso-C17) => CDP-1,2-dianteisoheptadecanoylglycerol (14-methyl-hexadecanoyl, anteiso-C17) + Diphosphate  (cytosol)
   Genes: g.1374.peg.590 [g195]

67. anteisoheptadecanoyl-CDPdiacylglycerolsn-glycerol-3-phosphate 3-phosphatidyltransferase, EC 2.7.8.5
   CDP-1,2-dianteisoheptadecanoylglycerol (14-methyl-hexadecanoyl, anteiso-C17) + Glycerol 3-phosphate => CMP + proton + Phosphatidylglycerophosphate (14-methyl-hexadecanoyl, anteiso-C17)  (cytosol)
   Genes: g.1374.peg.2261 [g466]

68. anteisoheptadecanoyl-Phosphatidylglycerophosphate phosphohydrolase, EC 3.1.3.27
   Water + Phosphatidylglycerophosphate (14-methyl-hexadecanoyl, anteiso-C17) => Phosphatidylglycerol (14-methyl-hexadecanoyl, anteiso-C17) + hydrogenphosphate  (cytosol)
   Genes: g.1374.peg.1091 [g465]

69. anteisoheptadecanoyl-CDPdiacylglycerol-serine O-phosphatidyltransferase, EC 2.7.8.8
   CDP-1,2-dianteisoheptadecanoylglycerol (14-methyl-hexadecanoyl, anteiso-C17) + L-serine => CMP + proton + Phosphatidylserine (14-methyl-hexadecanoyl, anteiso-C17)  (cytosol)
   Genes: Unknown [g11]

70. anteisoheptadecanoyl-phosphatidylserine decarboxylase, EC 4.1.1.65
   proton + Phosphatidylserine (14-methyl-hexadecanoyl, anteiso-C17) => carbon dioxide + Phosphatidylethanolamine (14-methyl-hexadecanoyl, anteiso-C17)  (cytosol)
   Genes: Unknown [g11]

71. anteisoheptadecanoyl-phosphatidic acid phosphatase, EC 3.1.3.4
   Water + 1,2-dianteisoheptadecanoyl-sn-glycerol 3-phosphate (14-methyl-hexadecanoyl, anteiso-C17) => 1,2-Dianteisoheptadecanoyl-sn-glycerol + hydrogenphosphate  (cytosol)

Subsystem: Glycerophospholipid metabolism